model (SysBioChalmers/EnzymeConstrained_humanModels): Beta oxidation of branched-chain fatty acids (mitochondrial)
Organism: Homo sapiens
13 reactions and 10 genes.

1. Medium-Chain Acyl Coenzyme A Dehydrogenase (HMR_3522), EC 1.3.8.7, 1.3.8.8
   4(R),8-dimethyl-nonanoyl-CoA + FAD => 4(R),8-dimethyl-trans-2-nonenoyl-CoA + FADH2  (mitochondria)
   Genes: ACADL or ACADM
   Evidence: PMID 10407780, 9819701, 9469587

2. HMR_3523, EC 4.2.1.17
   4(R),8-dimethyl-trans-2-nonenoyl-CoA + H2O => 3(S)-hydroxy-4(R),8-dimethyl-nonanoyl-CoA  (mitochondria)
   Genes: HADHA or EHHADH or ECHS1
   Evidence: PMID 10407780, 9819701, 9469587

3. HMR_3524, EC 1.1.1.35, 1.1.1.211
   3(S)-hydroxy-4(R),8-dimethyl-nonanoyl-CoA + NAD+ => 3-oxo-4(R),8-dimethyl-nonanoyl-CoA + H+ + NADH  (mitochondria)
   Genes: HSD17B10 or HADHA or HADH
   Evidence: PMID 10407780, 9819701, 9469587

4. HMR_3525, EC 2.3.1.16, 1.1.1.211
   3-oxo-4(R),8-dimethyl-nonanoyl-CoA + CoA => 2(R),6-dimethyl-heptanoyl-CoA + acetyl-CoA  (mitochondria)
   Genes: HADHA or HADHB or ACAA2
   Evidence: PMID 10407780, 9819701, 9469587

5. HMR_3526, EC 5.1.99.4
   2(R),6-dimethyl-heptanoyl-CoA => 2(S),6-dimethyl-heptanoyl-CoA  (mitochondria)
   Genes: AMACR
   Evidence: PMID 10407780, 9819701, 9469587

6. HMR_3527, EC 1.3.8.7, 1.3.8.8
   2(S),6-dimethyl-heptanoyl-CoA + FAD => 2,6-dimethyl-trans-2-heptenoyl-CoA + FADH2  (mitochondria)
   Genes: ACADL or ACADM
   Evidence: PMID 10407780, 9819701, 9469587

7. HMR_3528, EC 4.2.1.17
   2,6-dimethyl-trans-2-heptenoyl-CoA + H2O => 3(S)-hydroxy-2(S),6-dimethyl-heptanoyl-CoA  (mitochondria)
   Genes: HADHA or EHHADH or ECHS1
   Evidence: PMID 9469587, 10407780, 9819701

8. HMR_3529, EC 1.1.1.35, 1.1.1.211
   3(S)-hydroxy-2(S),6-dimethyl-heptanoyl-CoA + NAD+ => 3-oxo-(2S)-methylisocapryloyl-CoA + H+ + NADH  (mitochondria)
   Genes: HSD17B10 or HADHA or HADH
   Evidence: PMID 10407780, 9819701, 9469587

9. HMR_3530, EC 2.3.1.16, 1.1.1.211
   3-oxo-(2S)-methylisocapryloyl-CoA + CoA => 4-methyl-pentanoyl-CoA + propanoyl-CoA  (mitochondria)
   Genes: HADHA or HADHB or ACAA2
   Evidence: PMID 10407780, 9819701, 9469587

10. HMR_3531, EC 1.3.8.7, 1.3.8.8
   4-methyl-pentanoyl-CoA + FAD => 4-methyl-trans-2-pentenoyl-CoA + FADH2  (mitochondria)
   Genes: ACADL or ACADM
   Evidence: PMID 9469587, 9819701, 10407780

11. HMR_3532, EC 4.2.1.17
   4-methyl-trans-2-pentenoyl-CoA + H2O => 3(S)-hydroxy-4-methyl-pentanoyl-CoA  (mitochondria)
   Genes: HADHA or EHHADH or ECHS1
   Evidence: PMID 10407780, 9819701, 9469587

12. HMR_3533, EC 1.1.1.35, 1.1.1.211
   3(S)-hydroxy-4-methyl-pentanoyl-CoA + NAD+ => 3-oxo-4-methyl-pentanoyl-CoA + H+ + NADH  (mitochondria)
   Genes: HSD17B10 or HADHA or HADH
   Evidence: PMID 10407780, 9819701, 9469587

13. HMR_3534, EC 2.3.1.16, 1.1.1.211
   3-oxo-4-methyl-pentanoyl-CoA + CoA => acetyl-CoA + isobutyryl-CoA  (mitochondria)
   Genes: HADHA or HADHB or ACAA2
   Evidence: PMID 10407780, 9819701, 9469587

Genes: ACADL, ACADM, HADHA, EHHADH, ECHS1, HSD17B10, HADH, HADHB, ACAA2, AMACR